One subsystem of Leaf220 (apachecolab/GEM-Generation-Pipeline), a genome-scale metabolic model of an organism or community that the file does not name: 4 reactions and 13 genes.

- 2 Hydrogen peroxide -> 2 H_2O + O_2 in the cytosol. Catalase (EC 1.11.1.21, 1.11.1.6), encoded by WP_055833707.1 or WP_055837122.1 or WP_082448665.1.
- 2 H+ + 2 Superoxide anion -> Hydrogen peroxide + O_2 in the cytosol. Superoxide dismutase (EC 1.15.1.1), encoded by WP_055833065.1 or WP_201781890.1 or WP_236698402.1.
- 2 H+ + 2 Superoxide anion -> Hydrogen peroxide + O_2 in the cytosol. Superoxide dismutase, encoded by WP_201781890.1.
- Hydrogen peroxide + Reduced thioredoxin -> 2 H_2O + Oxidized thioredoxin in the cytosol. Hydrogen peroxide reductase (thioredoxin) (EC 1.11.1.15, 1.11.1.16), encoded by WP_055838587.1 or WP_055838634.1 or WP_055842761.1 or WP_055843377.1 or (WP_055836723.1 and WP_055843377.1) or (WP_055838587.1 and WP_055842021.1) or (WP_055842021.1 and WP_055842761.1) or (WP_055842761.1 and WP_055843377.1) or (WP_055838587.1 and WP_055842017.1 and WP_055842021.1) or (WP_055842017.1 and WP_055842021.1 and WP_055842761.1).

Subsystem: ROS detoxification